One subsystem of NT5044 (franciscozorrilla/melanie_screen_GEMs), a genome-scale metabolic model of an organism or community that the file does not name: 20 reactions and 20 genes.
The model file names no subsystems; reactions are grouped by the subsystem or pathway that their identifiers have in BiGG, VMH, KEGG or MetaCyc, so a group may be only a fragment of its pathway.

1. 3-deoxy-D-arabino-heptulosonate 7-phosphate synthetase, EC 2.5.1.54
   D-Erythrose 4-phosphate + H2O + Phosphoenolpyruvate → 2-Dehydro-3-deoxy-D-arabino-heptonate 7-phosphate + Phosphate  (cytosol)
   Genes: NC_017867_1_323 or NC_017867_1_325

2. 3-dehydroquinate synthase, EC 4.2.3.4
   2-Dehydro-3-deoxy-D-arabino-heptonate 7-phosphate → 3-Dehydroquinate + Phosphate  (cytosol)
   Genes: NC_017867_1_893

3. 3-dehydroquinate dehydratase, irreversible, EC 4.2.1.10
   3-Dehydroquinate → 3-Dehydroshikimate + H2O  (cytosol)
   Genes: NC_017867_1_892 or NC_017867_1_973

4. Shikimate dehydrogenase, EC 1.1.1.282
   3-Dehydroshikimate + H+ + NADPH ⇌ NADP+ + Shikimate  (cytosol)
   Genes: NC_017867_1_813

5. Shikimate kinase, EC 2.7.1.71
   ATP + Shikimate → ADP + H+ + Shikimate 5-phosphate  (cytosol)

6. 3-phosphoshikimate 1-carboxyvinyltransferase, EC 2.5.1.19
   Phosphoenolpyruvate + Shikimate 5-phosphate ⇌ 5-O-(1-Carboxyvinyl)-3-phosphoshikimate + Phosphate  (cytosol)
   Genes: NC_017867_1_932

7. Chorismate synthase, EC 4.2.3.5
   5-O-(1-Carboxyvinyl)-3-phosphoshikimate → Chorismate + Phosphate  (cytosol)
   Genes: NC_017867_1_894

8. Anthranilate synthase, EC 4.1.3.27
   Chorismate + L-Glutamine → Anthranilate + L-Glutamate + H+ + Pyruvate  (cytosol)
   Genes: NC_017867_1_749 or NC_017867_1_912

9. Anthranilate phosphoribosyltransferase, EC 2.4.2.18
   Anthranilate + 5-Phospho-alpha-D-ribose 1-diphosphate → Diphosphate + N-(5-Phospho-D-ribosyl)anthranilate  (cytosol)
   Genes: NC_017867_1_1064

10. Phosphoribosylanthranilate isomerase (irreversible), EC 5.3.1.24
   N-(5-Phospho-D-ribosyl)anthranilate → 1-(2-Carboxyphenylamino)-1-deoxy-D-ribulose 5-phosphate  (cytosol)
   Genes: NC_017867_1_1178

11. Indole-3-glycerol-phosphate synthase, EC 4.1.1.48
   1-(2-Carboxyphenylamino)-1-deoxy-D-ribulose 5-phosphate + H+ → C'-(3-Indolyl)-glycerol 3-phosphate + CO2 + H2O  (cytosol)

12. Tryptophan synthase (indoleglycerol phosphate), EC 4.2.1.20
   C'-(3-Indolyl)-glycerol 3-phosphate + L-Serine → Glyceraldehyde 3-phosphate + H2O + L-Tryptophan  (cytosol)
   Genes: NC_017867_1_753 or (NC_017867_1_753 and NC_017867_1_754)

13. Tryptophan synthase (indoleglycerol phosphate), EC 4.2.1.20
   C'-(3-Indolyl)-glycerol 3-phosphate → Glyceraldehyde 3-phosphate + Indole  (cytosol)
   Genes: NC_017867_1_753 and NC_017867_1_754

14. Tryptophan synthase (indole), EC 4.2.1.20
   Indole + L-Serine → H2O + L-Tryptophan  (cytosol)
   Genes: NC_017867_1_753 or (NC_017867_1_753 and NC_017867_1_754)

15. Phenylalanine transaminase, EC 2.6.1.9
   2-Oxoglutarate + L-Phenylalanine ⇌ L-Glutamate + Phenylpyruvate  (cytosol)
   Genes: NC_017867_1_1227 or NC_017867_1_246 or NC_017867_1_294 or NC_017867_1_804

16. Tyrosine transaminase, EC 2.6.1.1, 2.6.1.5, 2.6.1.57
   2-Oxoglutarate + L-Tyrosine ⇌ 3-(4-Hydroxyphenyl)pyruvate + L-Glutamate  (cytosol)
   Genes: NC_017867_1_1227 or NC_017867_1_246 or NC_017867_1_294 or NC_017867_1_804

17. Chorismate mutase, EC 5.4.99.5
   Chorismate → Prephenate  (cytosol)
   Genes: NC_017867_1_1107

18. Prephenate dehydrogenase, EC 1.3.1.12
   NAD+ + Prephenate → 3-(4-Hydroxyphenyl)pyruvate + CO2 + NADH  (cytosol)
   Genes: NC_017867_1_1106

19. Prephenate dehydratase, EC 4.2.1.91
   H+ + Prephenate → CO2 + H2O + Phenylpyruvate  (cytosol)
   Genes: NC_017867_1_1107

20. Indole 3 pyruvate decarboxylase, EC 4.1.1.74
   H+ + Indolepyruvate ⇌ CO2 + Indole 3 acetaldehyde  (cytosol)

Genes: NC_017867_1_1064, NC_017867_1_749, NC_017867_1_912, NC_017867_1_1107, NC_017867_1_894, NC_017867_1_323, NC_017867_1_325, NC_017867_1_893, NC_017867_1_892, NC_017867_1_973, NC_017867_1_1227, NC_017867_1_246, NC_017867_1_294, NC_017867_1_804, NC_017867_1_1106, NC_017867_1_1178, NC_017867_1_932, NC_017867_1_813, NC_017867_1_753, NC_017867_1_754

Subsystem: Tyrosine, Tryptophan, and Phenylalanine Metabolism